syneco_acetate_bofdat (SBGlab/GEM-Synechococcus-elongatus-PCC-7942-iMS837): Arginine and proline metabolism
Organism: Synechococcus elongatus PCC 7942 = FACHB-805
15 reactions and 17 genes.
The model file names no subsystems; reactions are grouped by the subsystem or pathway that their identifiers have in BiGG, VMH, KEGG or MetaCyc, so a group may be only a fragment of its pathway.

1. Carbamoyl-phosphate synthase (glutamine-hydrolysing), EC 6.3.5.5
   2 ATP + L-Glutamine + H2O + HCO3- -> 2 ADP + Carbamoyl phosphate + L-Glutamate + 2 H+ + Orthophosphate  (cytosol)
   Genes: Synpcc7942_0711 and Synpcc7942_2122

2. Ornithine carbamoyltransferase, EC 2.1.3.3
   Carbamoyl phosphate + L-Ornithine <-> L-Citrulline + H+ + Orthophosphate  (cytosol)
   Genes: Synpcc7942_2514

3. Argininosuccinate synthase, EC 6.3.4.5
   L-Aspartate + ATP + L-Citrulline -> AMP + N-(L-Arginino)succinate + H+ + Diphosphate  (cytosol)
   Genes: Synpcc7942_0009

4. Argininosuccinate lyase, EC 4.3.2.1
   N-(L-Arginino)succinate -> L-Arginine + Fumarate  (cytosol)
   Genes: Synpcc7942_2475

5. Arginine decarboxylase, EC 4.1.1.19
   L-Arginine + H+ -> Agmatine + CO2  (cytosol)
   Genes: Synpcc7942_1037

6. Acetylornithine transaminase, EC 2.6.1.11
   N-Acetylornithine + 2-Oxoglutarate <-> N-Acetyl-L-glutamate 5-semialdehyde + L-Glutamate  (cytosol)
   Genes: Synpcc7942_0943

7. N-acetyl-g-glutamyl-phosphate reductase, EC 1.2.1.38
   N-Acetyl-L-glutamate 5-semialdehyde + NADP+ + Orthophosphate <-> N-Acetyl-L-glutamate 5-phosphate + H+ + NADPH  (cytosol)
   Genes: Synpcc7942_1433

8. Glutamate 5-kinase, EC 2.7.2.11
   ATP + L-Glutamate -> ADP + L-Glutamyl 5-phosphate  (cytosol)
   Genes: Synpcc7942_2197

9. Glutamate-5-semialdehyde dehydrogenase, EC 1.2.1.41
   L-Glutamyl 5-phosphate + H+ + NADPH -> L-Glutamate 5-semialdehyde + NADP+ + Orthophosphate  (cytosol)
   Genes: Synpcc7942_2243 or Synpcc7942_2265

10. L-glutamate 5-semialdehyde dehydratase (spontaneous)
   L-Glutamate 5-semialdehyde <-> (S)-1-Pyrroline-5-carboxylate + H2O + H+  (cytosol)

11. Pyrroline-5-carboxylate reductase, EC 1.5.1.2
   (S)-1-Pyrroline-5-carboxylate + 2 H+ + NADPH -> NADP+ + L-Proline  (cytosol)
   Genes: Synpcc7942_2058

12. N-acetylglutamate synthase, EC 2.3.1.1
   Acetyl-CoA + L-Glutamate -> N-Acetyl-L-glutamate + CoA + H+  (cytosol)
   Genes: Synpcc7942_1896

13. Acetylglutamate kinase, EC 2.7.2.8
   N-Acetyl-L-glutamate + ATP -> N-Acetyl-L-glutamate 5-phosphate + ADP  (cytosol)
   Genes: Synpcc7942_1496

14. Acetylornithine deacetylase, EC 3.5.1.14, 3.5.1.16
   N-Acetylornithine + H2O <-> Acetate + L-Ornithine  (cytosol)
   Genes: Synpcc7942_0256 or Synpcc7942_1971

15. Ornithine Decarboxylase, EC 4.1.1.17
   H+ + L-Ornithine -> CO2 + Putrescine  (cytosol)
   Genes: Synpcc7942_0707